One subsystem of AGORA2 Helicobacter pylori v225d, a genome-scale metabolic model of Helicobacter pylori v225d, version 2.01: 3 reactions and 1 gene.
Reactions are grouped by the subsystem they have in other AGORA2 strains.

reaction | equation | compartment | EC | gene rule | PMID
7alpha,12alpha-dihydroxy-3-oxochol-4-enoate hydro-lyase | 7alpha,12alpha-Dihydroxy-3-oxochol-4-enoate ⇌ Water + 12alpha-Hydroxy-3-oxochola-4,6-dienoate | cytoplasm | - | WP_000955663.1 | -
Glycodeoxycholate hydrolysis by bile salt hydrolase (EC 3.5.1.24), periplasmatic | Glycodeoxycholic Acid + Water → deoxycholic acid + Glycine + proton | periplasm | - | - | -
Taurodeoxycholate hydrolysis by bile salt hydrolase (EC 3.5.1.24), periplasmatic | Water + Taurodeoxycholic acid → deoxycholic acid + Taurine | periplasm | - | - | -

Subsystem: Bile acid metabolism